One subsystem of blankName (JBiaggi/GECKO), a genome-scale metabolic model of Yarrowia lipolytica CLIB122: 3 reactions and 3 genes.

1. phenylpyruvate decarboxylase
   H+_p+1 + keto-phenylpyruvate + 2.31181 prot_Q6C9L5 -> carbon dioxide + phenylacetaldehyde  (cytoplasm)
   Genes: YALI0D10131g

2. phenylpyruvate decarboxylase
   H+_p+1 + keto-phenylpyruvate + 0.751488 prot_Q6CDI5 -> carbon dioxide + phenylacetaldehyde  (cytoplasm)
   Genes: YALI0C00253g

3. phenylpyruvate decarboxylase
   H+_p+1 + keto-phenylpyruvate + 0.568794 prot_Q6CA04 -> carbon dioxide + phenylacetaldehyde  (cytoplasm)
   Genes: YALI0D06930g

Genes: YALI0D10131g, YALI0C00253g, YALI0D06930g

Subsystem: Phenylalanine metabolism